Clostridium difficile R20291 (klfurtado/2024_Cdiff_Mucus_Paper): Pentose phosphate pathway
Organism: Clostridioides difficile R20291
5 reactions and 11 genes.
The model file names no subsystems; reactions are grouped by the subsystem or pathway that their identifiers have in BiGG, VMH, KEGG or MetaCyc, so a group may be only a fragment of its pathway.

1. sedoheptulose-7-phosphate:D-glyceraldehyde-3-phosphate glyceronetransferase (rxn01333_c), EC 2.2.1.2
   D-fructose-6-phosphate + D-Erythrose4-phosphate -> Glyceraldehyde3-phosphate + Sedoheptulose7-phosphate  (cytosol)
   Genes: 645463.3.peg.2158 or 645463.3.peg.2366 or 645463.3.peg.3111

2. Sedoheptulose-7-phosphate:D-glyceraldehyde-3-phosphate glycolaldehyde transferase (rxn01200_c), EC 2.2.1.1
   Glyceraldehyde3-phosphate + Sedoheptulose7-phosphate -> ribose-5-phosphate + D-Xylulose5-phosphate  (cytosol)
   Genes: (645463.3.peg.3499 or 645463.3.peg.2359) and (645463.3.peg.2358 or 645463.3.peg.3498)

3. D-Ribose 1,5-phosphomutase (rxn00778_c), EC 5.4.2.2, 5.4.2.7
   ribose-5-phosphate -> Ribose 1-phosphate  (cytosol)

4. D-Ribulose-5-phosphate 3-epimerase (rxn01116_c), EC 5.1.3.1
   D-Xylulose5-phosphate -> D-Ribulose5-phosphate  (cytosol)
   Genes: 645463.3.peg.2356 or 645463.3.peg.2621 or 645463.3.peg.3114 or 645463.3.peg.239

5. D-ribose-5-phosphate aldose-ketose-isomerase (rxn00777_c), EC 5.3.1.6
   D-Ribulose5-phosphate -> ribose-5-phosphate  (cytosol)

Genes: 645463.3.peg.2356, 645463.3.peg.2621, 645463.3.peg.3114, 645463.3.peg.239, 645463.3.peg.2158, 645463.3.peg.2366, 645463.3.peg.3111, 645463.3.peg.3499, 645463.3.peg.2359, 645463.3.peg.2358, 645463.3.peg.3498